Reactions with no subsystem in Saccharomyces cerevisiae S288C (part 78 of 132)
Subsystem of modelSCE_PH20 (edkerk/pcSecYeastSpecies), a genome-scale metabolic model of Saccharomyces cerevisiae S288C. It holds 21264 reactions and 874 genes.

reaction | equation | compartment | EC | gene rule | PMID
YHR215W_ERADL_sec_Cue1p_Ubc6p_Ubc7p_Yos9p_Hrd1p_Hrd3p_Der1p_Usa1p_complex: YHR215W_M9_Survaliancecplx formation of misfoled protein_Yos9p_Hrd3p_Hrd1p_Usa1p_Der1p | YHR215W_M9_misf_G4 -> YHR215W_M9_misf_G5 | endoplasmic reticulum | - | - | -
YHR215W_cycle_accumulation: YHR215W M9 cycle accumulation | YHR215W_M9_misf -> YHR215W_M9_misf2 | endoplasmic reticulum | - | - | -
YHR215W_cycle_accumulation_sec_acc_Kar2p_complex: YHR215W M9 cycle accumulation sec acc kar2p complex | 120 H2O + 120 ATP + YHR215W_M9_misf2 -> 120 H+ + 120 phosphate + 120 ADP + YHR215W_M9_misfolding_acc | endoplasmic reticulum | - | - | -
YHR216W_folding_c: YHR216W folding into c | YHR216W_peptide -> YHR216W_folding | cytoplasm | - | - | -
YHR216W_misfold_c: YHR216W Misfolding | YHR216W_folding -> YHR216W_misfolding | cytoplasm | - | - | -
YHR216W_degradation_misfolding_c: YHR216W Misfolding | YHR216W_misfolding -> YHR216W_subunit | cytoplasm | - | - | -
r_YHR216W_subunit_degradation | 679 H2O + 679 ATP + YHR216W_subunit -> 679 H+ + 679 phosphate + 25 L-glutamate + 21 L-methionine + 36 L-alanine + 21 L-glutamine + 679 ADP + 26 L-aspartate + 53 L-glycine + 23 L-arginine + 29 L-asparagine + 39 L-serine + 8 L-cysteine + 7 L-histidine + 29 L-isoleucine + 16 L-proline + 35 L-threonine + L-tryptophan + 13 L-tyrosine + 50 L-leucine + 34 L-lysine + 18 L-phenylalanine + 40 L-valine | cytoplasm | - | - | -
YIL002C_folding_c: YIL002C folding into c | YIL002C_peptide -> YIL002C_folding | cytoplasm | - | - | -
YIL002C_misfold_c: YIL002C Misfolding | YIL002C_folding -> YIL002C_misfolding | cytoplasm | - | - | -
YIL002C_degradation_misfolding_c: YIL002C Misfolding | YIL002C_misfolding -> YIL002C_subunit | cytoplasm | - | - | -
r_YIL002C_subunit_degradation | 1229 H2O + 1229 ATP + YIL002C_subunit -> 1229 H+ + 1229 phosphate + 67 L-glutamate + 14 L-methionine + 38 L-alanine + 28 L-glutamine + 1229 ADP + 62 L-aspartate + 51 L-glycine + 44 L-arginine + 39 L-asparagine + 86 L-serine + 10 L-cysteine + 18 L-histidine + 75 L-isoleucine + 38 L-proline + 49 L-threonine + 13 L-tryptophan + 45 L-tyrosine + 84 L-leucine + 78 L-lysine + 48 L-phenylalanine + 60 L-valine | cytoplasm | - | - | -
YIL009W_Post_translation_PSTA_sec_RAC_complex | YIL009W_peptide -> YIL009W_translocate_1 | cytoplasm | - | - | -
YIL009W_Post_translation_PSTA_sec_Ssa1_Ydj1_Snl1_complex | H2O + ATP + YIL009W_translocate_1 -> H+ + phosphate + ADP + YIL009W_translocate_2 | cytoplasm | - | - | -
YIL009W_Post_translation_PSTA_sec_SEC61SEC63C_complex | YIL009W_translocate_2 -> YIL009W_translocate_3 | cytoplasm | - | - | -
YIL010W_Post_translation_PSTA_sec_RAC_complex | YIL010W_peptide -> YIL010W_translocate_1 | cytoplasm | - | - | -
YIL010W_Post_translation_PSTA_sec_Ssa1_Ydj1_Snl1_complex | H2O + ATP + YIL010W_translocate_1 -> H+ + phosphate + ADP + YIL010W_translocate_2 | cytoplasm | - | - | -
YIL010W_Post_translation_PSTA_sec_SEC61SEC63C_complex | YIL010W_translocate_2 -> YIL010W_translocate_3 | cytoplasm | - | - | -
YIL013C_Post_translation_PSTA_sec_RAC_complex | YIL013C_peptide -> YIL013C_translocate_1 | cytoplasm | - | - | -
YIL013C_Post_translation_PSTA_sec_Ssa1_Ydj1_Snl1_complex | H2O + ATP + YIL013C_translocate_1 -> H+ + phosphate + ADP + YIL013C_translocate_2 | cytoplasm | - | - | -
YIL013C_Post_translation_PSTA_sec_SEC61SEC63C_complex | YIL013C_translocate_2 -> YIL013C_translocate_3 | cytoplasm | - | - | -
YIL013C_ERNG_NG_sec_OSTC_complex: YIL013C_ERNG_NG_OSTC_complex ER N-glycosylation | 4 Glucose(3)Mannose(9)GlucoseNAc(2)-PP-dolichol + YIL013C -> 4 dolichyl phosphate + YIL013C_G3M9 | endoplasmic reticulum | - | - | -
YIL013C_ERNG_FLI_NG_sec_Cwh41p_complex: YIL013C_ERNG_FLI_NG_Cwh41p_complex ER Glycan trimming I | 4 H2O + YIL013C_G3M9 -> 4 D-glucose + YIL013C_G2M9 | endoplasmic reticulum | - | - | -
YIL013C_ERNG_FLII_NG_sec_Rot2p_complex: YIL013C_ERNG_FLII_NG_Rot2p_complex ER Glycan trimming II | 4 H2O + YIL013C_G2M9 -> 4 D-glucose + YIL013C_G1M9 | endoplasmic reticulum | - | - | -
YIL013C_ERNG_FLIII_NG_sec_Rot2p_complex: YIL013C_ERNG_FLIII_NG_Rot2p_complex ER Glycan trimming III | 4 H2O + YIL013C_G1M9 -> 4 D-glucose + YIL013C_M9 | endoplasmic reticulum | - | - | -
YIL013C_ERNG_FLIV_NG_sec_Mns1p_complex: YIL013C_ERNG_FLIV_NG_Mns1p_complex ER demanosylation I | 4 H2O + YIL013C_M9 -> 4 D-mannose + YIL013C_M8 | endoplasmic reticulum | - | - | -
YIL013C_COPII_TransM_ERGL1B_sec_Sec12p_Sar1p_Sec23p_Sec24p_Bet1p_Bos1p_complex: YIL013C_M8_COPII_TransM_ERGL1B_sec_Sec12p_Sar1p_Sec23p_Sec24p_Bet1p_Bos1p_complex Pre budding complex forming for soluble proteins | H2O + GTP + YIL013C_M8 -> H+ + phosphate + GDP + YIL013C_M8_COP_coated | endoplasmic reticulum | - | - | -
YIL013C_misfold_ERAD_sec_Kar2p_complex: YIL013C M9 ERAD misfold sec Kar2p complex | 35 H2O + 35 ATP + YIL013C_M9 -> 35 H+ + 35 phosphate + 35 ADP + YIL013C_M9_misf | endoplasmic reticulum | - | - | -
YIL013C_ERAD2B: YIL013C M9 ERAD2B | YIL013C_M9_misf -> YIL013C_M9_misf_G1 | endoplasmic reticulum | - | - | -
YIL013C_ERAD3A_sec_Mns1p_complex: YIL013C_M9_ER demanosylation_s_ERAD3A_sec_Mns1p_complex | 4 H2O + YIL013C_M9_misf_G1 -> 4 D-mannose + YIL013C_M9_misf_G2 | endoplasmic reticulum | - | - | -
YIL013C_ERAD4A_sec_Mnl1p_Pdi1p_complex: YIL013C_M9_ERNG_FL_NG_Htm1p_Pdi1P complex ER demanosylation | 4 H2O + YIL013C_M9_misf_G2 -> 4 D-mannose + YIL013C_M9_misf_G3 | endoplasmic reticulum | - | - | -
YIL013C_ERAD5B: YIL013C M9 GPImisfoldII | YIL013C_M9_misf_G3 -> YIL013C_M9_misf_G4 | endoplasmic reticulum | - | - | -
YIL013C_ERADL_sec_Cue1p_Ubc6p_Ubc7p_Yos9p_Hrd1p_Hrd3p_Der1p_Usa1p_complex: YIL013C_M9_Survaliancecplx formation of misfoled protein_Yos9p_Hrd3p_Hrd1p_Usa1p_Der1p | YIL013C_M9_misf_G4 -> YIL013C_M9_misf_G5 | endoplasmic reticulum | - | - | -
YIL013C_cycle_accumulation: YIL013C M9 cycle accumulation | YIL013C_M9_misf -> YIL013C_M9_misf2 | endoplasmic reticulum | - | - | -
YIL013C_cycle_accumulation_sec_acc_Kar2p_complex: YIL013C M9 cycle accumulation sec acc kar2p complex | 350 H2O + 350 ATP + YIL013C_M9_misf2 -> 350 H+ + 350 phosphate + 350 ADP + YIL013C_M9_misfolding_acc | endoplasmic reticulum | - | - | -
YIL020C_folding_c: YIL020C folding into c | YIL020C_peptide -> YIL020C_folding | cytoplasm | - | - | -
YIL020C_misfold_c: YIL020C Misfolding | YIL020C_folding -> YIL020C_misfolding | cytoplasm | - | - | -
YIL020C_degradation_misfolding_c: YIL020C Misfolding | YIL020C_misfolding -> YIL020C_subunit | cytoplasm | - | - | -
r_YIL020C_subunit_degradation | 339 H2O + 339 ATP + YIL020C_subunit -> 339 H+ + 339 phosphate + 17 L-glutamate + 3 L-methionine + 11 L-alanine + 10 L-glutamine + 339 ADP + 23 L-aspartate + 22 L-glycine + 10 L-arginine + 11 L-asparagine + 13 L-serine + 8 L-cysteine + 6 L-histidine + 12 L-isoleucine + 4 L-proline + 15 L-threonine + 7 L-tryptophan + 6 L-tyrosine + 30 L-leucine + 24 L-lysine + 11 L-phenylalanine + 19 L-valine | cytoplasm | - | - | -
YIL023C_co_translation_TC_sec_SRPC_complex: YIL023C signal peptide recognition | YIL023C_peptide -> YIL023C_translocate_1 | cytoplasm | - | - | -
YIL023C_co_translation_TC_sec_SRC_complex: YIL023C signal peptide recognition | YIL023C_translocate_1 -> YIL023C_translocate_2 | cytoplasm | - | - | -
YIL023C_co_translation_TC_sec_SEC61C_complex: Biding of YIL023C-SRPC-SRC to the translocator SEC61C SRCPC and SRC dissociation | 2 H2O + 2 GTP + YIL023C_translocate_2 -> H+ + 2 phosphate + 2 GDP + YIL023C_translocate_3 | cytoplasm | - | - | -
YIL023C_co_translation_TC_sec_SSH1C_complex: Biding of YIL023C-SRPC-SRC to the translocator SEC61C alternative SRCPC and SRC dissociation | 2 H2O + 2 GTP + YIL023C_translocate_2 -> H+ + 2 phosphate + 2 GDP + YIL023C_translocate_3 | cytoplasm | - | - | -
YIL023C_ERNG_NG_sec_OSTC_complex: YIL023C_ERNG_NG_OSTC_complex ER N-glycosylation | 3 Glucose(3)Mannose(9)GlucoseNAc(2)-PP-dolichol + YIL023C -> 3 dolichyl phosphate + YIL023C_G3M9 | endoplasmic reticulum | - | - | -
YIL023C_ERNG_FLI_NG_sec_Cwh41p_complex: YIL023C_ERNG_FLI_NG_Cwh41p_complex ER Glycan trimming I | 3 H2O + YIL023C_G3M9 -> 3 D-glucose + YIL023C_G2M9 | endoplasmic reticulum | - | - | -
YIL023C_ERNG_FLII_NG_sec_Rot2p_complex: YIL023C_ERNG_FLII_NG_Rot2p_complex ER Glycan trimming II | 3 H2O + YIL023C_G2M9 -> 3 D-glucose + YIL023C_G1M9 | endoplasmic reticulum | - | - | -
YIL023C_ERNG_FLIII_NG_sec_Rot2p_complex: YIL023C_ERNG_FLIII_NG_Rot2p_complex ER Glycan trimming III | 3 H2O + YIL023C_G1M9 -> 3 D-glucose + YIL023C_M9 | endoplasmic reticulum | - | - | -
YIL023C_ERNG_FLIV_NG_sec_Mns1p_complex: YIL023C_ERNG_FLIV_NG_Mns1p_complex ER demanosylation I | 3 H2O + YIL023C_M9 -> 3 D-mannose + YIL023C_M8 | endoplasmic reticulum | - | - | -
YIL023C_COPII_TransM_ERGL1B_sec_Sec12p_Sar1p_Sec23p_Sec24p_Bet1p_Bos1p_complex: YIL023C_M8_COPII_TransM_ERGL1B_sec_Sec12p_Sar1p_Sec23p_Sec24p_Bet1p_Bos1p_complex Pre budding complex forming for soluble proteins | H2O + GTP + YIL023C_M8 -> H+ + phosphate + GDP + YIL023C_M8_COP_coated | endoplasmic reticulum | - | - | -
YIL023C_misfold_ERAD_sec_Kar2p_complex: YIL023C M9 ERAD misfold sec Kar2p complex | 9 H2O + 9 ATP + YIL023C_M9 -> 9 H+ + 9 phosphate + 9 ADP + YIL023C_M9_misf | endoplasmic reticulum | - | - | -
YIL023C_ERAD2B: YIL023C M9 ERAD2B | YIL023C_M9_misf -> YIL023C_M9_misf_G1 | endoplasmic reticulum | - | - | -
YIL023C_ERAD3A_sec_Mns1p_complex: YIL023C_M9_ER demanosylation_s_ERAD3A_sec_Mns1p_complex | 3 H2O + YIL023C_M9_misf_G1 -> 3 D-mannose + YIL023C_M9_misf_G2 | endoplasmic reticulum | - | - | -
YIL023C_ERAD4A_sec_Mnl1p_Pdi1p_complex: YIL023C_M9_ERNG_FL_NG_Htm1p_Pdi1P complex ER demanosylation | 3 H2O + YIL023C_M9_misf_G2 -> 3 D-mannose + YIL023C_M9_misf_G3 | endoplasmic reticulum | - | - | -
YIL023C_ERAD5B: YIL023C M9 GPImisfoldII | YIL023C_M9_misf_G3 -> YIL023C_M9_misf_G4 | endoplasmic reticulum | - | - | -
YIL023C_ERADM_sec_Cue1p_Ubc6p_Ubc7p_Hrd1p_Hrd3p_Der1p_complex: YIL023C M9 sec Cue1p Ubc6p Ubc7p Hrd1p Hrd3p Der1p complex | YIL023C_M9_misf_G4 -> YIL023C_M9_misf_G5 | endoplasmic reticulum | - | - | -
YIL023C_ERADM2_sec_Cue1p_Ubc6p_Ubc7p_Doa10p_complex: YIL023C M9 ERADM2 sec Cue1p Ubc6p Ubc7p Doa10p complex | YIL023C_M9_misf_G4 -> YIL023C_M9_misf_G5 | endoplasmic reticulum | - | - | -
YIL023C_cycle_accumulation: YIL023C M9 cycle accumulation | YIL023C_M9_misf -> YIL023C_M9_misf2 | endoplasmic reticulum | - | - | -
YIL023C_cycle_accumulation_sec_acc_Kar2p_complex: YIL023C M9 cycle accumulation sec acc kar2p complex | 90 H2O + 90 ATP + YIL023C_M9_misf2 -> 90 H+ + 90 phosphate + 90 ADP + YIL023C_M9_misfolding_acc | endoplasmic reticulum | - | - | -
YIL043C_co_translation_TC_sec_SRPC_complex: YIL043C signal peptide recognition | YIL043C_peptide -> YIL043C_translocate_1 | cytoplasm | - | - | -
YIL043C_co_translation_TC_sec_SRC_complex: YIL043C signal peptide recognition | YIL043C_translocate_1 -> YIL043C_translocate_2 | cytoplasm | - | - | -
YIL043C_co_translation_TC_sec_SEC61C_complex: Biding of YIL043C-SRPC-SRC to the translocator SEC61C SRCPC and SRC dissociation | 2 H2O + 2 GTP + YIL043C_translocate_2 -> H+ + 2 phosphate + 2 GDP + YIL043C_translocate_3 | cytoplasm | - | - | -
YIL043C_co_translation_TC_sec_SSH1C_complex: Biding of YIL043C-SRPC-SRC to the translocator SEC61C alternative SRCPC and SRC dissociation | 2 H2O + 2 GTP + YIL043C_translocate_2 -> H+ + 2 phosphate + 2 GDP + YIL043C_translocate_3 | cytoplasm | - | - | -
YIL048W_Post_translation_PSTA_sec_RAC_complex | YIL048W_peptide -> YIL048W_translocate_1 | cytoplasm | - | - | -
YIL048W_Post_translation_PSTA_sec_Ssa1_Ydj1_Snl1_complex | H2O + ATP + YIL048W_translocate_1 -> H+ + phosphate + ADP + YIL048W_translocate_2 | cytoplasm | - | - | -
YIL048W_Post_translation_PSTA_sec_SEC61SEC63C_complex | YIL048W_translocate_2 -> YIL048W_translocate_3 | cytoplasm | - | - | -
YIL053W_folding_c: YIL053W folding into c | YIL053W_peptide -> YIL053W_folding | cytoplasm | - | - | -
YIL053W_misfold_c: YIL053W Misfolding | YIL053W_folding -> YIL053W_misfolding | cytoplasm | - | - | -
YIL053W_degradation_misfolding_c: YIL053W Misfolding | YIL053W_misfolding -> YIL053W_subunit | cytoplasm | - | - | -
r_YIL053W_subunit_degradation | 325 H2O + 325 ATP + YIL053W_subunit -> 325 H+ + 325 phosphate + 19 L-glutamate + 3 L-methionine + 26 L-alanine + 3 L-glutamine + 325 ADP + 21 L-aspartate + 17 L-glycine + 6 L-arginine + 9 L-asparagine + 8 L-serine + 3 L-cysteine + 6 L-histidine + 21 L-isoleucine + 15 L-proline + 10 L-threonine + 5 L-tryptophan + 9 L-tyrosine + 17 L-leucine + 26 L-lysine + 13 L-phenylalanine + 14 L-valine | cytoplasm | - | - | -
YIL066C_Post_translation_PSTA_sec_RAC_complex | YIL066C_peptide -> YIL066C_translocate_1 | cytoplasm | - | - | -
YIL066C_Post_translation_PSTA_sec_Ssa1_Ydj1_Snl1_complex | H2O + ATP + YIL066C_translocate_1 -> H+ + phosphate + ADP + YIL066C_translocate_2 | cytoplasm | - | - | -
YIL066C_Post_translation_PSTA_sec_SEC61SEC63C_complex | YIL066C_translocate_2 -> YIL066C_translocate_3 | cytoplasm | - | - | -
YIL074C_folding_c: YIL074C folding into c | YIL074C_peptide -> YIL074C_folding | cytoplasm | - | - | -
YIL074C_misfold_c: YIL074C Misfolding | YIL074C_folding -> YIL074C_misfolding | cytoplasm | - | - | -
YIL074C_degradation_misfolding_c: YIL074C Misfolding | YIL074C_misfolding -> YIL074C_subunit | cytoplasm | - | - | -
r_YIL074C_subunit_degradation | 609 H2O + 609 ATP + YIL074C_subunit -> 609 H+ + 609 phosphate + 28 L-glutamate + 10 L-methionine + 38 L-alanine + 18 L-glutamine + 609 ADP + 22 L-aspartate + 30 L-glycine + 16 L-arginine + 27 L-asparagine + 47 L-serine + 4 L-cysteine + 12 L-histidine + 39 L-isoleucine + 17 L-proline + 26 L-threonine + 3 L-tryptophan + 14 L-tyrosine + 43 L-leucine + 27 L-lysine + 14 L-phenylalanine + 35 L-valine | cytoplasm | - | - | -
YIL078W_folding_c: YIL078W folding into c | YIL078W_peptide -> YIL078W_folding | cytoplasm | - | - | -
YIL078W_misfold_c: YIL078W Misfolding | YIL078W_folding -> YIL078W_misfolding | cytoplasm | - | - | -
YIL078W_degradation_misfolding_c: YIL078W Misfolding | YIL078W_misfolding -> YIL078W_subunit | cytoplasm | - | - | -
r_YIL078W_subunit_degradation | 954 H2O + 954 ATP + YIL078W_subunit -> 954 H+ + 954 phosphate + 64 L-glutamate + 23 L-methionine + 39 L-alanine + 27 L-glutamine + 954 ADP + 44 L-aspartate + 47 L-glycine + 39 L-arginine + 32 L-asparagine + 47 L-serine + 12 L-cysteine + 19 L-histidine + 35 L-isoleucine + 28 L-proline + 30 L-threonine + 13 L-tryptophan + 24 L-tyrosine + 62 L-leucine + 65 L-lysine + 39 L-phenylalanine + 46 L-valine | cytoplasm | - | - | -
YIL083C_folding_c: YIL083C folding into c | YIL083C_peptide -> YIL083C_folding | cytoplasm | - | - | -
YIL083C_misfold_c: YIL083C Misfolding | YIL083C_folding -> YIL083C_misfolding | cytoplasm | - | - | -
YIL083C_degradation_misfolding_c: YIL083C Misfolding | YIL083C_misfolding -> YIL083C_subunit | cytoplasm | - | - | -
r_YIL083C_subunit_degradation | 474 H2O + 474 ATP + YIL083C_subunit -> 474 H+ + 474 phosphate + 26 L-glutamate + 7 L-methionine + 20 L-alanine + 12 L-glutamine + 474 ADP + 18 L-aspartate + 14 L-glycine + 16 L-arginine + 22 L-asparagine + 25 L-serine + 2 L-cysteine + 10 L-histidine + 24 L-isoleucine + 18 L-proline + 26 L-threonine + 4 L-tryptophan + 14 L-tyrosine + 39 L-leucine + 30 L-lysine + 18 L-phenylalanine + 21 L-valine | cytoplasm | - | - | -
YIL099W_co_translation_TC_sec_SRPC_complex: YIL099W signal peptide recognition | YIL099W_peptide -> YIL099W_translocate_1 | cytoplasm | - | - | -
YIL099W_co_translation_TC_sec_SRC_complex: YIL099W signal peptide recognition | YIL099W_translocate_1 -> YIL099W_translocate_2 | cytoplasm | - | - | -
YIL099W_co_translation_TC_sec_SEC61C_complex: Biding of YIL099W-SRPC-SRC to the translocator SEC61C SRCPC and SRC dissociation | 2 H2O + 2 GTP + YIL099W_translocate_2 -> H+ + 2 phosphate + 2 GDP + YIL099W_translocate_3 | cytoplasm | - | - | -
YIL099W_co_translation_TC_sec_SSH1C_complex: Biding of YIL099W-SRPC-SRC to the translocator SEC61C alternative SRCPC and SRC dissociation | 2 H2O + 2 GTP + YIL099W_translocate_2 -> H+ + 2 phosphate + 2 GDP + YIL099W_translocate_3 | cytoplasm | - | - | -
YIL107C_folding_c: YIL107C folding into c | YIL107C_peptide -> YIL107C_folding | cytoplasm | - | - | -
YIL107C_misfold_c: YIL107C Misfolding | YIL107C_folding -> YIL107C_misfolding | cytoplasm | - | - | -
YIL107C_degradation_misfolding_c: YIL107C Misfolding | YIL107C_misfolding -> YIL107C_subunit | cytoplasm | - | - | -
r_YIL107C_subunit_degradation | 1075 H2O + 1075 ATP + YIL107C_subunit -> 1075 H+ + 1075 phosphate + 44 L-glutamate + 17 L-methionine + 41 L-alanine + 24 L-glutamine + 1075 ADP + 60 L-aspartate + 40 L-glycine + 49 L-arginine + 66 L-asparagine + 81 L-serine + 4 L-cysteine + 17 L-histidine + 48 L-isoleucine + 51 L-proline + 47 L-threonine + 6 L-tryptophan + 29 L-tyrosine + 72 L-leucine + 62 L-lysine + 30 L-phenylalanine + 40 L-valine | cytoplasm | - | - | -
YIL116W_folding_c: YIL116W folding into c | YIL116W_peptide -> YIL116W_folding | cytoplasm | - | - | -
YIL116W_misfold_c: YIL116W Misfolding | YIL116W_folding -> YIL116W_misfolding | cytoplasm | - | - | -
YIL116W_degradation_misfolding_c: YIL116W Misfolding | YIL116W_misfolding -> YIL116W_subunit | cytoplasm | - | - | -
r_YIL116W_subunit_degradation | 500 H2O + 500 ATP + YIL116W_subunit -> 500 H+ + 500 phosphate + 23 L-glutamate + 10 L-methionine + 28 L-alanine + 9 L-glutamine + 500 ADP + 22 L-aspartate + 23 L-glycine + 14 L-arginine + 24 L-asparagine + 22 L-serine + 9 L-cysteine + 5 L-histidine + 22 L-isoleucine + 17 L-proline + 27 L-threonine + L-tryptophan + 18 L-tyrosine + 46 L-leucine + 28 L-lysine + 10 L-phenylalanine + 28 L-valine | cytoplasm | - | - | -
YIL124W_Post_translation_PSTA_sec_RAC_complex | YIL124W_peptide -> YIL124W_translocate_1 | cytoplasm | - | - | -
YIL124W_Post_translation_PSTA_sec_Ssa1_Ydj1_Snl1_complex | H2O + ATP + YIL124W_translocate_1 -> H+ + phosphate + ADP + YIL124W_translocate_2 | cytoplasm | - | - | -
YIL124W_Post_translation_PSTA_sec_SEC61SEC63C_complex | YIL124W_translocate_2 -> YIL124W_translocate_3 | cytoplasm | - | - | -
YIL145C_folding_c: YIL145C folding into c | YIL145C_peptide -> YIL145C_folding | cytoplasm | - | - | -
YIL145C_misfold_c: YIL145C Misfolding | YIL145C_folding -> YIL145C_misfolding | cytoplasm | - | - | -
YIL145C_degradation_misfolding_c: YIL145C Misfolding | YIL145C_misfolding -> YIL145C_subunit | cytoplasm | - | - | -
r_YIL145C_subunit_degradation | 401 H2O + 401 ATP + YIL145C_subunit -> 401 H+ + 401 phosphate + 21 L-glutamate + 8 L-methionine + 15 L-alanine + 14 L-glutamine + 401 ADP + 19 L-aspartate + 13 L-glycine + 17 L-arginine + 15 L-asparagine + 20 L-serine + 4 L-cysteine + 5 L-histidine + 22 L-isoleucine + 16 L-proline + 19 L-threonine + 2 L-tryptophan + 9 L-tyrosine + 29 L-leucine + 15 L-lysine + 15 L-phenylalanine + 32 L-valine | cytoplasm | - | - | -
YIL162W_co_translation_TC_sec_SRPC_complex: YIL162W signal peptide recognition | YIL162W_peptide -> YIL162W_translocate_1 | cytoplasm | - | - | -
YIL162W_co_translation_TC_sec_SRC_complex: YIL162W signal peptide recognition | YIL162W_translocate_1 -> YIL162W_translocate_2 | cytoplasm | - | - | -
YIL162W_co_translation_TC_sec_SEC61C_complex: Biding of YIL162W-SRPC-SRC to the translocator SEC61C SRCPC and SRC dissociation | 2 H2O + 2 GTP + YIL162W_translocate_2 -> H+ + 2 phosphate + 2 GDP + YIL162W_translocate_3 | cytoplasm | - | - | -
YIL162W_co_translation_TC_sec_SSH1C_complex: Biding of YIL162W-SRPC-SRC to the translocator SEC61C alternative SRCPC and SRC dissociation | 2 H2O + 2 GTP + YIL162W_translocate_2 -> H+ + 2 phosphate + 2 GDP + YIL162W_translocate_3 | cytoplasm | - | - | -
YIL162W_ERNG_NG_sec_OSTC_complex: YIL162W_ERNG_NG_OSTC_complex ER N-glycosylation | 13 Glucose(3)Mannose(9)GlucoseNAc(2)-PP-dolichol + YIL162W -> 13 dolichyl phosphate + YIL162W_G3M9 | endoplasmic reticulum | - | - | -
YIL162W_ERNG_FLI_NG_sec_Cwh41p_complex: YIL162W_ERNG_FLI_NG_Cwh41p_complex ER Glycan trimming I | 13 H2O + YIL162W_G3M9 -> 13 D-glucose + YIL162W_G2M9 | endoplasmic reticulum | - | - | -
YIL162W_ERNG_FLII_NG_sec_Rot2p_complex: YIL162W_ERNG_FLII_NG_Rot2p_complex ER Glycan trimming II | 13 H2O + YIL162W_G2M9 -> 13 D-glucose + YIL162W_G1M9 | endoplasmic reticulum | - | - | -
YIL162W_ERNG_FLIII_NG_sec_Rot2p_complex: YIL162W_ERNG_FLIII_NG_Rot2p_complex ER Glycan trimming III | 13 H2O + YIL162W_G1M9 -> 13 D-glucose + YIL162W_M9 | endoplasmic reticulum | - | - | -
YIL162W_ERNG_FLIV_NG_sec_Mns1p_complex: YIL162W_ERNG_FLIV_NG_Mns1p_complex ER demanosylation I | 13 H2O + YIL162W_M9 -> 13 D-mannose + YIL162W_M8 | endoplasmic reticulum | - | - | -
YIL162W_COPII_normal_ERGL1A_sec_Sec12p_Sar1p_Sec23p_Sec24p_Erv29p_Bet1p_Bos1p_complex: YIL162W_M8_s_COPII_normal_ERGL1A_sec_Sec12p_Sar1p_Sec23p_Sec24p_Erv29p_Bet1p_Bos1p_complex Pre budding complex forming for soluble proteins | H2O + GTP + YIL162W_M8 -> H+ + phosphate + GDP + YIL162W_M8_COP_coated | endoplasmic reticulum | - | - | -
YIL162W_misfold_ERAD_sec_Kar2p_complex: YIL162W M9 ERAD misfold sec Kar2p complex | 13 H2O + 13 ATP + YIL162W_M9 -> 13 H+ + 13 phosphate + 13 ADP + YIL162W_M9_misf | endoplasmic reticulum | - | - | -
YIL162W_ERAD2B: YIL162W M9 ERAD2B | YIL162W_M9_misf -> YIL162W_M9_misf_G1 | endoplasmic reticulum | - | - | -
YIL162W_ERAD3A_sec_Mns1p_complex: YIL162W_M9_ER demanosylation_s_ERAD3A_sec_Mns1p_complex | 13 H2O + YIL162W_M9_misf_G1 -> 13 D-mannose + YIL162W_M9_misf_G2 | endoplasmic reticulum | - | - | -
YIL162W_ERAD4A_sec_Mnl1p_Pdi1p_complex: YIL162W_M9_ERNG_FL_NG_Htm1p_Pdi1P complex ER demanosylation | 13 H2O + YIL162W_M9_misf_G2 -> 13 D-mannose + YIL162W_M9_misf_G3 | endoplasmic reticulum | - | - | -
YIL162W_ERAD5B: YIL162W M9 GPImisfoldII | YIL162W_M9_misf_G3 -> YIL162W_M9_misf_G4 | endoplasmic reticulum | - | - | -
YIL162W_ERADL_sec_Cue1p_Ubc6p_Ubc7p_Yos9p_Hrd1p_Hrd3p_Der1p_Usa1p_complex: YIL162W_M9_Survaliancecplx formation of misfoled protein_Yos9p_Hrd3p_Hrd1p_Usa1p_Der1p | YIL162W_M9_misf_G4 -> YIL162W_M9_misf_G5 | endoplasmic reticulum | - | - | -
YIL162W_cycle_accumulation: YIL162W M9 cycle accumulation | YIL162W_M9_misf -> YIL162W_M9_misf2 | endoplasmic reticulum | - | - | -
YIL162W_cycle_accumulation_sec_acc_Kar2p_complex: YIL162W M9 cycle accumulation sec acc kar2p complex | 130 H2O + 130 ATP + YIL162W_M9_misf2 -> 130 H+ + 130 phosphate + 130 ADP + YIL162W_M9_misfolding_acc | endoplasmic reticulum | - | - | -
YIL172C_folding_c: YIL172C folding into c | YIL172C_peptide -> YIL172C_folding | cytoplasm | - | - | -
YIL172C_misfold_c: YIL172C Misfolding | YIL172C_folding -> YIL172C_misfolding | cytoplasm | - | - | -
YIL172C_degradation_misfolding_c: YIL172C Misfolding | YIL172C_misfolding -> YIL172C_subunit | cytoplasm | - | - | -
r_YIL172C_subunit_degradation | 765 H2O + 765 ATP + YIL172C_subunit -> 765 H+ + 765 phosphate + 50 L-glutamate + 11 L-methionine + 29 L-alanine + 11 L-glutamine + 765 ADP + 42 L-aspartate + 33 L-glycine + 30 L-arginine + 36 L-asparagine + 50 L-serine + 5 L-cysteine + 14 L-histidine + 34 L-isoleucine + 30 L-proline + 29 L-threonine + 20 L-tryptophan + 27 L-tyrosine + 38 L-leucine + 44 L-lysine + 36 L-phenylalanine + 21 L-valine | cytoplasm | - | - | -
YIR027C_folding_c: YIR027C folding into c | YIR027C_peptide -> YIR027C_folding | cytoplasm | - | - | -
YIR027C_misfold_c: YIR027C Misfolding | YIR027C_folding -> YIR027C_misfolding | cytoplasm | - | - | -
YIR027C_degradation_misfolding_c: YIR027C Misfolding | YIR027C_misfolding -> YIR027C_subunit | cytoplasm | - | - | -
r_YIR027C_subunit_degradation | 598 H2O + 598 ATP + YIR027C_subunit -> 598 H+ + 598 phosphate + 30 L-glutamate + 11 L-methionine + 29 L-alanine + 14 L-glutamine + 598 ADP + 21 L-aspartate + 38 L-glycine + 15 L-arginine + 19 L-asparagine + 33 L-serine + 11 L-cysteine + 15 L-histidine + 30 L-isoleucine + 29 L-proline + 33 L-threonine + 6 L-tryptophan + 10 L-tyrosine + 41 L-leucine + 23 L-lysine + 16 L-phenylalanine + 37 L-valine | cytoplasm | - | - | -
YIR028W_Post_translation_PSTA_sec_RAC_complex | YIR028W_peptide -> YIR028W_translocate_1 | cytoplasm | - | - | -
YIR028W_Post_translation_PSTA_sec_Ssa1_Ydj1_Snl1_complex | H2O + ATP + YIR028W_translocate_1 -> H+ + phosphate + ADP + YIR028W_translocate_2 | cytoplasm | - | - | -
YIR028W_Post_translation_PSTA_sec_SEC61SEC63C_complex | YIR028W_translocate_2 -> YIR028W_translocate_3 | cytoplasm | - | - | -
YIR029W_folding_c: YIR029W folding into c | YIR029W_peptide -> YIR029W_folding | cytoplasm | - | - | -
YIR029W_misfold_c: YIR029W Misfolding | YIR029W_folding -> YIR029W_misfolding | cytoplasm | - | - | -
YIR029W_degradation_misfolding_c: YIR029W Misfolding | YIR029W_misfolding -> YIR029W_subunit | cytoplasm | - | - | -
r_YIR029W_subunit_degradation | 445 H2O + 445 ATP + YIR029W_subunit -> 445 H+ + 445 phosphate + 29 L-glutamate + 6 L-methionine + 19 L-alanine + 7 L-glutamine + 445 ADP + 21 L-aspartate + 33 L-glycine + 20 L-arginine + 11 L-asparagine + 23 L-serine + 3 L-cysteine + 13 L-histidine + 28 L-isoleucine + 13 L-proline + 15 L-threonine + 9 L-tryptophan + 9 L-tyrosine + 18 L-leucine + 22 L-lysine + 18 L-phenylalanine + 27 L-valine | cytoplasm | - | - | -
YIR031C_folding_c: YIR031C folding into c | YIR031C_peptide -> YIR031C_folding | cytoplasm | - | - | -
YIR031C_misfold_c: YIR031C Misfolding | YIR031C_folding -> YIR031C_misfolding | cytoplasm | - | - | -
YIR031C_degradation_misfolding_c: YIR031C Misfolding | YIR031C_misfolding -> YIR031C_subunit | cytoplasm | - | - | -
r_YIR031C_subunit_degradation | 720 H2O + 720 ATP + YIR031C_subunit -> 720 H+ + 720 phosphate + 33 L-glutamate + 19 L-methionine + 40 L-alanine + 17 L-glutamine + 720 ADP + 36 L-aspartate + 27 L-glycine + 27 L-arginine + 30 L-asparagine + 30 L-serine + 6 L-cysteine + 15 L-histidine + 40 L-isoleucine + 31 L-proline + 37 L-threonine + 8 L-tryptophan + 19 L-tyrosine + 52 L-leucine + 34 L-lysine + 22 L-phenylalanine + 32 L-valine | cytoplasm | - | - | -
YIR032C_folding_c: YIR032C folding into c | YIR032C_peptide -> YIR032C_folding | cytoplasm | - | - | -
YIR032C_misfold_c: YIR032C Misfolding | YIR032C_folding -> YIR032C_misfolding | cytoplasm | - | - | -
YIR032C_degradation_misfolding_c: YIR032C Misfolding | YIR032C_misfolding -> YIR032C_subunit | cytoplasm | - | - | -
r_YIR032C_subunit_degradation | 253 H2O + 253 ATP + YIR032C_subunit -> 253 H+ + 253 phosphate + 17 L-glutamate + 5 L-methionine + 10 L-alanine + 9 L-glutamine + 253 ADP + 8 L-aspartate + 11 L-glycine + 6 L-arginine + 9 L-asparagine + 15 L-serine + 5 L-cysteine + 6 L-histidine + 12 L-isoleucine + 10 L-proline + 14 L-threonine + 2 L-tryptophan + 5 L-tyrosine + 16 L-leucine + 11 L-lysine + 7 L-phenylalanine + 18 L-valine | cytoplasm | - | - | -
YIR034C_folding_c: YIR034C folding into c | YIR034C_peptide -> YIR034C_folding | cytoplasm | - | - | -
YIR034C_misfold_c: YIR034C Misfolding | YIR034C_folding -> YIR034C_misfolding | cytoplasm | - | - | -
YIR034C_degradation_misfolding_c: YIR034C Misfolding | YIR034C_misfolding -> YIR034C_subunit | cytoplasm | - | - | -
r_YIR034C_subunit_degradation | 484 H2O + 484 ATP + YIR034C_subunit -> 484 H+ + 484 phosphate + 18 L-glutamate + 5 L-methionine + 37 L-alanine + 9 L-glutamine + 484 ADP + 22 L-aspartate + 21 L-glycine + 22 L-arginine + 14 L-asparagine + 17 L-serine + 4 L-cysteine + 11 L-histidine + 25 L-isoleucine + 28 L-proline + 25 L-threonine + 5 L-tryptophan + 9 L-tyrosine + 35 L-leucine + 26 L-lysine + 17 L-phenylalanine + 24 L-valine | cytoplasm | - | - | -
YIR036C_folding_c: YIR036C folding into c | YIR036C_peptide -> YIR036C_folding | cytoplasm | - | - | -
YIR036C_misfold_c: YIR036C Misfolding | YIR036C_folding -> YIR036C_misfolding | cytoplasm | - | - | -
YIR036C_degradation_misfolding_c: YIR036C Misfolding | YIR036C_misfolding -> YIR036C_subunit | cytoplasm | - | - | -
r_YIR036C_subunit_degradation | 341 H2O + 341 ATP + YIR036C_subunit -> 341 H+ + 341 phosphate + 16 L-glutamate + 7 L-methionine + 20 L-alanine + 13 L-glutamine + 341 ADP + 15 L-aspartate + 21 L-glycine + 13 L-arginine + 8 L-asparagine + 21 L-serine + 4 L-cysteine + 3 L-histidine + 16 L-isoleucine + 12 L-proline + 9 L-threonine + 2 L-tryptophan + 8 L-tyrosine + 27 L-leucine + 16 L-lysine + 8 L-phenylalanine + 25 L-valine | cytoplasm | - | - | -
YIR037W_Post_translation_PSTA_sec_RAC_complex | YIR037W_peptide -> YIR037W_translocate_1 | cytoplasm | - | - | -
YIR037W_Post_translation_PSTA_sec_Ssa1_Ydj1_Snl1_complex | H2O + ATP + YIR037W_translocate_1 -> H+ + phosphate + ADP + YIR037W_translocate_2 | cytoplasm | - | - | -
YIR037W_Post_translation_PSTA_sec_SEC61SEC63C_complex | YIR037W_translocate_2 -> YIR037W_translocate_3 | cytoplasm | - | - | -
YIR038C_Post_translation_PSTA_sec_RAC_complex | YIR038C_peptide -> YIR038C_translocate_1 | cytoplasm | - | - | -
YIR038C_Post_translation_PSTA_sec_Ssa1_Ydj1_Snl1_complex | H2O + ATP + YIR038C_translocate_1 -> H+ + phosphate + ADP + YIR038C_translocate_2 | cytoplasm | - | - | -
YIR038C_Post_translation_PSTA_sec_SEC61SEC63C_complex | YIR038C_translocate_2 -> YIR038C_translocate_3 | cytoplasm | - | - | -
YJL005W_folding_c: YJL005W folding into c | YJL005W_peptide -> YJL005W_folding | cytoplasm | - | - | -
YJL005W_misfold_c: YJL005W Misfolding | YJL005W_folding -> YJL005W_misfolding | cytoplasm | - | - | -
YJL005W_degradation_misfolding_c: YJL005W Misfolding | YJL005W_misfolding -> YJL005W_subunit | cytoplasm | - | - | -
r_YJL005W_subunit_degradation | 2633 H2O + 2633 ATP + YJL005W_subunit -> 2633 H+ + 2633 phosphate + 118 L-glutamate + 52 L-methionine + 94 L-alanine + 63 L-glutamine + 2633 ADP + 125 L-aspartate + 82 L-glycine + 102 L-arginine + 155 L-asparagine + 241 L-serine + 20 L-cysteine + 55 L-histidine + 112 L-isoleucine + 87 L-proline + 133 L-threonine + 12 L-tryptophan + 55 L-tyrosine + 211 L-leucine + 135 L-lysine + 74 L-phenylalanine + 101 L-valine | cytoplasm | - | - | -
YJL052W_folding_c: YJL052W folding into c | YJL052W_peptide -> YJL052W_folding | cytoplasm | - | - | -
YJL052W_misfold_c: YJL052W Misfolding | YJL052W_folding -> YJL052W_misfolding | cytoplasm | - | - | -
YJL052W_degradation_misfolding_c: YJL052W Misfolding | YJL052W_misfolding -> YJL052W_subunit | cytoplasm | - | - | -
r_YJL052W_subunit_degradation | 431 H2O + 431 ATP + YJL052W_subunit -> 431 H+ + 431 phosphate + 12 L-glutamate + 8 L-methionine + 35 L-alanine + 7 L-glutamine + 431 ADP + 25 L-aspartate + 26 L-glycine + 11 L-arginine + 10 L-asparagine + 23 L-serine + 2 L-cysteine + 8 L-histidine + 23 L-isoleucine + 13 L-proline + 23 L-threonine + 3 L-tryptophan + 12 L-tyrosine + 20 L-leucine + 28 L-lysine + 9 L-phenylalanine + 35 L-valine | cytoplasm | - | - | -
YJL060W_folding_c: YJL060W folding into c | YJL060W_peptide -> YJL060W_folding | cytoplasm | - | - | -
YJL060W_misfold_c: YJL060W Misfolding | YJL060W_folding -> YJL060W_misfolding | cytoplasm | - | - | -
YJL060W_degradation_misfolding_c: YJL060W Misfolding | YJL060W_misfolding -> YJL060W_subunit | cytoplasm | - | - | -
r_YJL060W_subunit_degradation | 577 H2O + 577 ATP + YJL060W_subunit -> 577 H+ + 577 phosphate + 35 L-glutamate + 6 L-methionine + 34 L-alanine + 13 L-glutamine + 577 ADP + 16 L-aspartate + 23 L-glycine + 16 L-arginine + 29 L-asparagine + 26 L-serine + 6 L-cysteine + 6 L-histidine + 35 L-isoleucine + 24 L-proline + 29 L-threonine + 5 L-tryptophan + 19 L-tyrosine + 40 L-leucine + 32 L-lysine + 25 L-phenylalanine + 26 L-valine | cytoplasm | - | - | -
YJL062W_co_translation_TC_sec_SRPC_complex: YJL062W signal peptide recognition | YJL062W_peptide -> YJL062W_translocate_1 | cytoplasm | - | - | -
YJL062W_co_translation_TC_sec_SRC_complex: YJL062W signal peptide recognition | YJL062W_translocate_1 -> YJL062W_translocate_2 | cytoplasm | - | - | -
YJL062W_co_translation_TC_sec_SEC61C_complex: Biding of YJL062W-SRPC-SRC to the translocator SEC61C SRCPC and SRC dissociation | 2 H2O + 2 GTP + YJL062W_translocate_2 -> H+ + 2 phosphate + 2 GDP + YJL062W_translocate_3 | cytoplasm | - | - | -
YJL062W_co_translation_TC_sec_SSH1C_complex: Biding of YJL062W-SRPC-SRC to the translocator SEC61C alternative SRCPC and SRC dissociation | 2 H2O + 2 GTP + YJL062W_translocate_2 -> H+ + 2 phosphate + 2 GDP + YJL062W_translocate_3 | cytoplasm | - | - | -
YJL068C_folding_c: YJL068C folding into c | YJL068C_peptide -> YJL068C_folding | cytoplasm | - | - | -
YJL068C_misfold_c: YJL068C Misfolding | YJL068C_folding -> YJL068C_misfolding | cytoplasm | - | - | -
YJL068C_degradation_misfolding_c: YJL068C Misfolding | YJL068C_misfolding -> YJL068C_subunit | cytoplasm | - | - | -
r_YJL068C_subunit_degradation | 388 H2O + 388 ATP + YJL068C_subunit -> 388 H+ + 388 phosphate + 16 L-glutamate + 5 L-methionine + 20 L-alanine + 11 L-glutamine + 388 ADP + 19 L-aspartate + 24 L-glycine + 8 L-arginine + 15 L-asparagine + 19 L-serine + 5 L-cysteine + 13 L-histidine + 14 L-isoleucine + 16 L-proline + 11 L-threonine + 5 L-tryptophan + 19 L-tyrosine + 22 L-leucine + 22 L-lysine + 18 L-phenylalanine + 18 L-valine | cytoplasm | - | - | -
YJL088W_folding_c: YJL088W folding into c | YJL088W_peptide -> YJL088W_folding | cytoplasm | - | - | -
YJL088W_misfold_c: YJL088W Misfolding | YJL088W_folding -> YJL088W_misfolding | cytoplasm | - | - | -
YJL088W_degradation_misfolding_c: YJL088W Misfolding | YJL088W_misfolding -> YJL088W_subunit | cytoplasm | - | - | -
r_YJL088W_subunit_degradation | 439 H2O + 439 ATP + YJL088W_subunit -> 439 H+ + 439 phosphate + 21 L-glutamate + 10 L-methionine + 25 L-alanine + 11 L-glutamine + 439 ADP + 22 L-aspartate + 14 L-glycine + 11 L-arginine + 23 L-asparagine + 29 L-serine + 7 L-cysteine + 9 L-histidine + 28 L-isoleucine + 8 L-proline + 19 L-threonine + L-tryptophan + 4 L-tyrosine + 26 L-leucine + 26 L-lysine + 24 L-phenylalanine + 21 L-valine | cytoplasm | - | - | -
YJL091C_Post_translation_PSTB_sec_Sgt2_Get4_Get5_complex | YJL091C_peptide -> YJL091C_translocate_1 | cytoplasm | - | - | -
YJL091C_Post_translation_PSTB_sec_Get3_complex | H2O + ATP + YJL091C_translocate_1 -> H+ + phosphate + ADP + YJL091C_translocate_2 | cytoplasm | - | - | -
YJL097W_co_translation_TC_sec_SRPC_complex: YJL097W signal peptide recognition | YJL097W_peptide -> YJL097W_translocate_1 | cytoplasm | - | - | -
YJL097W_co_translation_TC_sec_SRC_complex: YJL097W signal peptide recognition | YJL097W_translocate_1 -> YJL097W_translocate_2 | cytoplasm | - | - | -
YJL097W_co_translation_TC_sec_SEC61C_complex: Biding of YJL097W-SRPC-SRC to the translocator SEC61C SRCPC and SRC dissociation | 2 H2O + 2 GTP + YJL097W_translocate_2 -> H+ + 2 phosphate + 2 GDP + YJL097W_translocate_3 | cytoplasm | - | - | -
YJL097W_co_translation_TC_sec_SSH1C_complex: Biding of YJL097W-SRPC-SRC to the translocator SEC61C alternative SRCPC and SRC dissociation | 2 H2O + 2 GTP + YJL097W_translocate_2 -> H+ + 2 phosphate + 2 GDP + YJL097W_translocate_3 | cytoplasm | - | - | -
YJL100W_Post_translation_PSTA_sec_RAC_complex | YJL100W_peptide -> YJL100W_translocate_1 | cytoplasm | - | - | -
YJL100W_Post_translation_PSTA_sec_Ssa1_Ydj1_Snl1_complex | H2O + ATP + YJL100W_translocate_1 -> H+ + phosphate + ADP + YJL100W_translocate_2 | cytoplasm | - | - | -
YJL100W_Post_translation_PSTA_sec_SEC61SEC63C_complex | YJL100W_translocate_2 -> YJL100W_translocate_3 | cytoplasm | - | - | -
YJL101C_folding_c: YJL101C folding into c | YJL101C_peptide -> YJL101C_folding | cytoplasm | - | - | -
YJL101C_misfold_c: YJL101C Misfolding | YJL101C_folding -> YJL101C_misfolding | cytoplasm | - | - | -
YJL101C_degradation_misfolding_c: YJL101C Misfolding | YJL101C_misfolding -> YJL101C_subunit | cytoplasm | - | - | -
r_YJL101C_subunit_degradation | 881 H2O + 881 ATP + YJL101C_subunit -> 881 H+ + 881 phosphate + 43 L-glutamate + 16 L-methionine + 41 L-alanine + 18 L-glutamine + 881 ADP + 53 L-aspartate + 29 L-glycine + 34 L-arginine + 41 L-asparagine + 48 L-serine + 9 L-cysteine + 19 L-histidine + 36 L-isoleucine + 36 L-proline + 30 L-threonine + 11 L-tryptophan + 30 L-tyrosine + 61 L-leucine + 49 L-lysine + 39 L-phenylalanine + 36 L-valine | cytoplasm | - | - | -
YJL121C_folding_c: YJL121C folding into c | YJL121C_peptide -> YJL121C_folding | cytoplasm | - | - | -
YJL121C_misfold_c: YJL121C Misfolding | YJL121C_folding -> YJL121C_misfolding | cytoplasm | - | - | -
YJL121C_degradation_misfolding_c: YJL121C Misfolding | YJL121C_misfolding -> YJL121C_subunit | cytoplasm | - | - | -
r_YJL121C_subunit_degradation | 309 H2O + 309 ATP + YJL121C_subunit -> 309 H+ + 309 phosphate + 13 L-glutamate + 11 L-methionine + 23 L-alanine + 5 L-glutamine + 309 ADP + 18 L-aspartate + 16 L-glycine + 6 L-arginine + 7 L-asparagine + 11 L-serine + 5 L-cysteine + 9 L-histidine + 14 L-isoleucine + 16 L-proline + 12 L-threonine + 2 L-tryptophan + L-tyrosine + 18 L-leucine + 19 L-lysine + 13 L-phenylalanine + 20 L-valine | cytoplasm | - | - | -
YJL126W_folding_c: YJL126W folding into c | YJL126W_peptide -> YJL126W_folding | cytoplasm | - | - | -
YJL126W_misfold_c: YJL126W Misfolding | YJL126W_folding -> YJL126W_misfolding | cytoplasm | - | - | -
YJL126W_degradation_misfolding_c: YJL126W Misfolding | YJL126W_misfolding -> YJL126W_subunit | cytoplasm | - | - | -
r_YJL126W_subunit_degradation | 399 H2O + 399 ATP + YJL126W_subunit -> 399 H+ + 399 phosphate + 19 L-glutamate + 8 L-methionine + 18 L-alanine + 16 L-glutamine + 399 ADP + 22 L-aspartate + 15 L-glycine + 17 L-arginine + 9 L-asparagine + 28 L-serine + 4 L-cysteine + 10 L-histidine + 21 L-isoleucine + 18 L-proline + 7 L-threonine + 5 L-tryptophan + 6 L-tyrosine + 37 L-leucine + 21 L-lysine + 8 L-phenylalanine + 19 L-valine | cytoplasm | - | - | -
YJL129C_co_translation_TC_sec_SRPC_complex: YJL129C signal peptide recognition | YJL129C_peptide -> YJL129C_translocate_1 | cytoplasm | - | - | -
YJL129C_co_translation_TC_sec_SRC_complex: YJL129C signal peptide recognition | YJL129C_translocate_1 -> YJL129C_translocate_2 | cytoplasm | - | - | -
YJL129C_co_translation_TC_sec_SEC61C_complex: Biding of YJL129C-SRPC-SRC to the translocator SEC61C SRCPC and SRC dissociation | 2 H2O + 2 GTP + YJL129C_translocate_2 -> H+ + 2 phosphate + 2 GDP + YJL129C_translocate_3 | cytoplasm | - | - | -